SRR9275128.asm1 (Gibbons-Lab/2021_microbiome_course_data), a genome-scale metabolic model of an organism or community that the file does not name: subsystems with one or two reactions
The model file names no subsystems; reactions are grouped by the subsystem or pathway that their identifiers have in BiGG, VMH, KEGG or MetaCyc, so a group may be only a fragment of its pathway.

- H+ + L-Lactaldehyde + NADPH ⇌ 1,3-Propanediol + NADP+ in the cytosol. 1,3-propanediol dehydrogenase, encoded by k141_26_112.
Subsystem: Alternate Carbon

- 2-Dehydropantoate ⇌ 3-Methyl-2-oxobutanoate + Formaldehyde in the cytosol. 2-dehydropantoate formaldehyde-lyase (3-methyl-2-oxobutanoate-forming) (EC 2.1.2.11, 4.1.2.12), encoded by k141_64_24.
- Beta-Alanine + ATP + (R)-Pantoate → AMP + H+ + (R)-Pantothenate + Diphosphate in the cytosol. Pantoate---beta-alanine ligase (EC 6.3.2.1), encoded by k141_144_148.
Subsystem: Pantothenate and CoA biosynthesis

- 2-Oxoglutarate + H+ + Isochorismate ⇌ 2-Succinyl-6-hydroxy-2,4-cyclohexadiene-1-carboxylate + CO2 + Pyruvate in the cytosol. 2 succinyl 6 hydroxy 2 4 cyclohexadiene 1 carboxylate synthase (EC 2.2.1.9, 2.5.1.64, 4.1.1.71, 4.1.3.-, 4.2.99.20), encoded by k141_39_58.
- All-trans-Heptaprenyl diphosphate + Isopentenyl diphosphate → All-trans-Octaprenyl diphosphate + Diphosphate in the cytosol. R05611, encoded by k141_106_68.
Subsystem: Ubiquinone and other terpenoid-quinone biosynthesis

- CoA + 3-Oxoadipyl-CoA → Acetyl-CoA + Succinyl-CoA in the cytosol. 3-oxoadipyl-CoA thiolase (EC 2.3.1.16, 2.3.1.174), no gene assigned.
- 4-Carboxymuconolactone + H+ → 5-Oxo-4,5-dihydrofuran-2-acetate + CO2 in the cytosol. 4 carboxymuconolactone decarboxylase (EC 4.1.1.44), encoded by k141_10_135.
Subsystem: Benzoate degradation

- 4-Hydroxy-benzyl alcohol + NAD+ ⇌ 4-Hydroxybenzaldehyde + H+ + NADH in the cytosol. 4 hydroxy benzyl alcohol dehydrogenase, no gene assigned.
Subsystem: Cofactor and Prosthetic Group Biosynthesis, Thiamine Metabolism

- Acetoacetyl-CoA + H+ + NADPH ⇌ (R)-3-Hydroxybutyryl-CoA + NADP+ in the cytosol. Acetoacetyl CoA reductase (EC 1.1.1.36), encoded by k141_28_80.
Subsystem: PHB byosynthesis

- R Acetoin + CoA + NAD+ → Acetaldehyde + Acetyl-CoA + H+ + NADH in the cytosol. Acetoin dehydrogenase, encoded by k141_19_10 and k141_84_27.
Subsystem: Alternate Carbon, Butanediol Metabolism

- 2-Aminoethylphosphonate + Pyruvate → Phosphonoacetaldehyde + L-Alanine + H+ in the cytosol. 2 aminoethylphosphonate pyruvate transaminase (EC 2.6.1.37), encoded by k141_92_6.
- Phosphonoacetaldehyde + H2O → Acetaldehyde + Phosphate in the cytosol. Phosphonoacetaldehyde hydrolase (EC 3.11.1.1), encoded by k141_131_12.
Subsystem: aminophosphonate metabolism

- 5-amino-1-(5-phospho-D-ribosyl)imidazole + H2O → 4-Amino-5-hydroxymethyl-2-methylpyrimidine + Glycolaldehyde + 0.5 O2 + Phosphate in the cytosol. 4 amino 5 hydroxymethyl 2 methylpyrimidine synthetase, encoded by k141_141_28.
- Dethiobiotin + 2 Sulfur → Biotin + Hydrogen sulfide in the cytosol. Biotin synthase (EC 2.8.1.6), encoded by k141_10_83.
Subsystem: Coenzymes and prosthetic groups

- O Acetyl L homoserine + Hydrogen sulfide → Acetate + L-Homocysteine + H+ in the cytosol. O-aceytlhomoserine thiol lyase, encoded by k141_13_38.
Subsystem: Amino acid metabolism: Cysteine and Methionine metabolism

- 5-amino-1-(5-phospho-D-ribosyl)imidazole + ATP + CO2 + H2O → 5-amino-1-(5-phospho-D-ribosyl)imidazole-4-carboxylate + ADP + 2 H+ + Phosphate in the cytosol. Phosphoribosylaminoimidazole carboxylase  ATP dependent, encoded by k141_95_116.
- ATP + Glycine + 5-Phospho-beta-D-ribosylamine ⇌ ADP + N1-(5-Phospho-D-ribosyl)glycinamide + H+ + Phosphate in the cytosol. Phosphoribosylamine---glycine ligase (EC 6.3.4.13), encoded by k141_106_77.
Subsystem: Purine metabolism (De novo)

- 5-amino-1-(5-phospho-D-ribosyl)imidazole + CO2 ⇌ 5-amino-1-(5-phospho-D-ribosyl)imidazole-4-carboxylate + H+ in the cytosol. Phosphoribosylaminoimidazole carboxylase (EC 4.1.1.21), encoded by k141_95_116 or (k141_64_30 and k141_95_116).
Subsystem: IMP Biosynthesis

- D-Glyceraldehyde + H+ + NADPH ⇌ Glycerol + NADP+ in the cytosol. Alcohol dehydrogenase  glycerol  NADP (EC 1.1.1.2, 1.1.1.21, 1.1.1.372, 1.1.1.72), encoded by k141_10_146 or k141_62_29.
Subsystem: Glycerolipid metabolism

- H+ + NADH + Propanal ⇌ NAD+ + 1-Propanol in the cytosol. Alcohol dehydrogenase Propanal (EC 1.1.1.1, 1.1.1.2, 1.1.1.202, 1.1.1.21, 1.1.1.51), encoded by k141_62_29.
Subsystem: 1 2 Propanediol Catabolism

- L-Carnosine + H2O → Beta-Alanine + L-Histidine in the cytosol. Nalpha-(beta-alanyl)-L-histidine hydrolase IR, encoded by k141_28_35 or k141_34_45.
- Beta-Alanine + Pyruvate ⇌ L-Alanine + Malonate semialdehyde in the cytosol. B alanine pyruvate aminotransferase (EC 2.6.1.18), encoded by k141_10_83.
Subsystem: beta-Alanine metabolism

- L-Aspartate + H+ → L-Alanine + CO2 in the cytosol. Aspartate 4-decarboxylase (EC 4.1.1.12), encoded by k141_64_60.
Subsystem: Alanine, aspartate and glutamate metabolism

- Cellobiose + H2O → 2 D-Glucose in the periplasm. Beta glucosidase  periplasmic, encoded by k141_146_133.
Subsystem: Cell Envelope Biosynthesis, Cellulose Metabolism

- 3-Ureidoisobutyrate + H2O + 2 H+ → L-3-Amino-isobutanoate + CO2 + Ammonium in the cytosol. Beta ureidopropionase, no gene assigned.
Subsystem: Alternate Carbon and Nitrogen source, Nucleotide Metabolism

- 2 Hydrogen peroxide → 2 H2O + O2 in the cytosol. Catalase (EC 1.11.1.21, 1.11.1.6), encoded by k141_131_170.
- 2 H+ + 2 Superoxide anion → Hydrogen peroxide + O2 in the cytosol. Superoxide dismutase (EC 1.15.1.1), encoded by k141_141_23.
Subsystem: ROS Detoxification

- Choline + FAD → Betaine aldehyde + FADH2 in the cytosol. Choline dehydrogenase  FAD dependent (EC 1.1.99.1), encoded by k141_62_29.
Subsystem: Other function

- FAD + H2O + D-Methionine → 2-keto-4-methylthiobutyrate + FADH2 + Ammonium in the cytosol. D Amino acid dehydrogenase  D met, no gene assigned.
Subsystem: Alternate Carbon and Nitrogen source, D Amino acids Metabolism

- L-2,4-Diaminobutanoate + 2-Oxoglutarate + H+ ⇌ L-Aspartate 4-semialdehyde + L-Glutamate in the cytosol. DABA aminotransferase, no gene assigned.
Subsystem: Alternate Carbon and Nitrogen source, Ectoine Metabolism

- NADH + Orotate + H+ → (S)-Dihydroorotate + NAD+ in the cytosol. Dihydoorotic acid dehydrogenase (EC 1.3.1.14), encoded by k141_55_53.
Subsystem: Pyrimidine Biosynthesis

- 2,5-diketo-D-gluconate + H+ + NADPH → 2-Dehydro-D-gluconate + NADP+ in the cytosol. 2 5 diketo D gluconate reductase, encoded by k141_10_146.
- 2 5 Dioxopentanoate + H2O + NADP+ ⇌ 2-Oxoglutarate + 2 H+ + NADPH in the cytosol. Ketoglutarate semialdehyde dehydrogenase, no gene assigned.
Subsystem: Alternate Carbon, Ascorbate and Aldarate Metabolism

- 2,3-diketo-5-methylthio-1-phosphopentane + H2O → 1,2-Dihydroxy-5-(methylthio)pent-1-en-3-one + Phosphate in the cytosol. Enolase-phosphatase E1 (EC 3.1.3.77), no gene assigned.
Subsystem: Methionine Salvage

- Formate + NAD+ → CO2 + NADH in the cytosol. Formate dehydrogenase (EC 1.2.1.2), encoded by k141_39_101 or k141_65_162.
Subsystem: Methane metabolism

- Flavin mononucleotide reduced C17H21N4O9P + O2 + Taurine → Aminoacetaldehyde C2H5NO + FMN C17H19N4O9P + H2O + H+ + Sulfite in the cytosol. FMN dependent monooxygenase  taurine, no gene assigned.
Subsystem: Phosphate and sulfur

- 2 Reduced ferredoxin + H+ + NADP+ ⇌ 2 Oxidized ferredoxin + NADPH in the cytosol. Ferredoxin---NADP+ reductase (EC 1.18.1.2), encoded by k141_26_93.
- H+ + NADPH + 0.5 O2 → H2O + NADP+ in the cytosol. Mehler reaction (EC 1.6.3.2), encoded by k141_143_74.
Subsystem: Photosynthesis

- Farnesyl diphosphate + Isopentenyl diphosphate → Geranylgeranyl diphosphate + Diphosphate in the cytosol. Farnesyltranstransferase (EC 2.5.1.29), encoded by k141_106_68 or k141_131_80 or k141_62_76.
Subsystem: Cholesterol metabolism

- Glutaryl-CoA mitochondria ⇌ Crotonoyl-CoA + CO2 + H+ in the cytosol. GCDH, no gene assigned.
Subsystem: Lysine degradation

- Beta-1,3/1,4-glucan (Barley, n=4, Glc beta1->3,4 Glc) + 3 H2O → 4 D-Glucose in the cytosol. Glucan hydrolysis by beta-1,4- and beta-1,3 glucosidase, encoded by k141_106_14 or k141_39_71.
- Beta-1,3/1,4-glucan (Barley, n=6, Glc beta1->3,4 Glc) + 5 H2O → 6 D-Glucose in the cytosol. Glucan hydrolysis by beta-1,4- and beta-1,3 glucosidase, encoded by k141_106_14 or k141_39_71.
Subsystem: Glucan Metabolism

- Glyoxylate + H+ + NADH + Ammonium → Glycine + H2O + NAD+ in the cytosol. Gylcine dehydrogenase (deamidating), encoded by k141_38_14.
Subsystem: Photorespiration/Glyoxylate Degredation

- (R)-S-Lactoylglutathione ⇌ Reduced glutathione + Methylglyoxal in the cytosol. Glyoxalase I; Ni-dependent (EC 4.4.1.5), encoded by k141_38_40.
Subsystem: Calvin cycle/Pentose phosphate pathway

- 2 Reduced glutathione + Hydrogen peroxide → Oxidized glutathione + 2 H2O in the cytosol. Glutathione peridoxase (EC 1.11.1.9), encoded by k141_124_14 or k141_42_47.
Subsystem: Glutathione metabolism

- H+ + NADPH ⇌ Hydrogen + NADP+ in the cytosol. Bidirectional [NiFe] Hydrogenase (EC 1.12.1.3, 1.12.1.5), encoded by k141_39_101 and k141_39_99.
Subsystem: Hydrogen production

- 2 H+ + Hydroxylamine + NADH ⇌ H2O + NAD+ + Ammonium in the cytosol. Hydroxylamine reductase (EC 1.7.1.10, 1.7.99.1), encoded by k141_64_13.
- Nitrate + Reduced thioredoxin → H2O + Nitrite + Oxidized thioredoxin in the cytosol. NTRARz, encoded by k141_42_47.
Subsystem: Nitrite metabolism

- All trans Hexaprenyl diphosphate + Isopentenyl diphosphate → All-trans-Heptaprenyl diphosphate + Diphosphate in the cytosol. Trans-hexaprenyltranstransferase (EC 2.5.1.-), encoded by k141_106_68.
Subsystem: Teichoic acid biosynthesis

- 2-Hydroxyhepta-2-4-dienedioate ⇌ 2-Oxohept-3-ene-1,7-dioate in the cytosol. 2-hydroxyhepta-2,4-diene-1,7-dioate isomerase, encoded by k141_104_12.
- 2-Oxohept-3-ene-1,7-dioate + H2O → 2,4-Dihydroxyhept-2-enedioate in the cytosol. 2-oxo-hept-3-ene-1,7-dioate hydratase (EC 4.2.1.-), no gene assigned.
Subsystem: Tyrosine metabolism

- Mercaptopyruvate + Sulfite → Pyruvate + Thiosulfate in the cytosol. 3-Mercaptopyruvate:Cyanide Sulfurtransferase, no gene assigned.
Subsystem: Sulfite metabolism

- 4-Hydroxy-2-oxohexanoic acid → Propanal + Pyruvate in the cytosol. 4-hydroxy-2-oxopentanoate aldolase(p-xylene) (EC 4.1.2.n4, 4.1.3.39, 4.1.3.43), no gene assigned.
Subsystem: Aromatic Compounds Degradation, Toluene Pathway

- Isocitrate + NAD+ ⇌ 2-Oxoglutarate + CO2 + NADH in the cytosol. Isocitrate dehydrogenase (NAD) (EC 1.1.1.286, 1.1.1.41), encoded by k141_131_66.
Subsystem: Citrate cycle (TCA cycle)

- Acetyl-CoA + 20 H+ + 7 Malonyl CoA + 14 NADPH → 7 CO2 + 8 CoA + 6 H2O + Hexadecanoate (n-C16:0) + 14 NADP+ in the cytosol. B-ketoacyl synthetase (palmitate, n-C16:0) (EC 2.3.1.41, 2.3.1.85), encoded by (k141_104_59 and k141_146_348) or (k141_146_348 and k141_62_25 and k141_64_163) or (k141_104_59 and k141_144_252 and k141_146_348 and k141_62_25 and k141_64_163).
Subsystem: Fatty acid elongation

- H+ [extracellular space] + Potassium [cytosol] → H+ [cytosol] + Potassium [extracellular space]. Potassium transport out via proton antiport, encoded by k141_143_6.
- Zinc [extracellular space] → Zinc [cytosol]. Cation Diffusion Facilitator (Cdf) Tcdb:2.A.4.2.3, encoded by k141_146_290 or k141_14_38 or k141_37_131.
Subsystem: Channel-type facilitator

- 2-Oxoglutarate + L-Lysine ⇌ L 2 Aminoadipate 6 semialdehyde + L-Glutamate in the cytosol. R00457, no gene assigned.
Subsystem: L-alpha-aminoadipic acid (L-AAA) biosynthesis

- H2O + Laminaribiose → 2 D-Glucose in the cytosol. Laminaribiase, encoded by k141_106_14 or k141_39_71.
Subsystem: Laminarine Metabolism

- ATP + (R)-3-Hydroxybutanoate + 2 L-Lysine + 2 NADP+ + 3.5 O2 + Octanoyl-CoA (n-C8:0CoA) + Salicylate + L-Serine → ADP + Carboxymycobactin T (R=8 carbon, final carbon is carboxyl group) + CO2 + CoA + 5 H2O + 2 H+ + 2 NADPH + Phosphate in the cytosol. MCBTS3, encoded by k141_64_163.
Subsystem: Membrane Metabolism

- 2-C-methyl-D-erythritol 4-phosphate + CTP + H+ → 4-(cytidine 5'-diphospho)-2-C-methyl-D-erythritol + Diphosphate in the cytosol. 2-C-methyl-D-erythritol 4-phosphate cytidylyltransferase, encoded by k141_133_91 or k141_22_7.
Subsystem: Cofactor and Prosthetic Group Biosynthesis, Terpenoid backbone biosynthesis

- H2O + 1D-myo-Inositol 1-phosphate → Myo-Inositol + Phosphate in the cytosol. Myo-inositol 1-phosphatase, encoded by k141_33_26.
- Phosphoenolpyruvate + UDP-N-acetyl-D-glucosamine → Phosphate + UDP-N-acetyl-3-O-(1-carboxyvinyl)-D-glucosamine in the cytosol. UDP-N-acetylglucosamine 1-carboxyvinyltransferase, encoded by k141_131_136.
Subsystem: Cell Wall/Membrane/Envelope Metabolism

- 2 H+ + 5,10-Methylenetetrahydrofolate + NADPH → 5-Methyltetrahydrofolate + NADP+ in the cytosol. 5, 10 methylenetetrahydrofolate reductase NADPH (EC 1.5.1.20), encoded by k141_39_157 or k141_59_4.
Subsystem: Cofactor biosynthesis: Folate biosynthesis

- 3 H+ [cytosol] + Menaquinone 6 [cytosol] + NADPH [cytosol] → 2 H+ [extracellular space] + Menaquinol 6 [cytosol] + NADP+ [cytosol]. NDH 1, encoded by k141_143_10 and k141_143_12 and k141_143_13 and k141_143_4 and k141_143_6 and k141_39_100.
Subsystem: Respiratory chain

- H+ + Ammonia ⇌ Ammonium in the cytosol. Ammomnium proton dissociation, spontaneous (no gene).
Subsystem: Other

- ATP + H2O → ADP + H+ + Phosphate in the cytosol. Nucleoside-triphosphatase (ATP) (EC 3.6.1.15, 3.6.1.3, 3.6.1.5, 3.6.1.8, 3.6.3.1, 3.6.3.10, 3.6.3.11, 3.6.3.12, 3.6.3.14, 3.6.3.15, 3.6.3.16, 3.6.3.17, 3.6.3.18, 3.6.3.19, 3.6.3.2, 3.6.3.20, 3.6.3.21, 3.6.3.22, 3.6.3.23, 3.6.3.24, 3.6.3.25, 3.6.3.26, 3.6.3.27, 3.6.3.28, 3.6.3.29, 3.6.3.3, 3.6.3.30, 3.6.3.31, 3.6.3.32, 3.6.3.33, 3.6.3.34, 3.6.3.35, 3.6.3.36, 3.6.3.37, 3.6.3.38, 3.6.3.39, 3.6.3.4, 3.6.3.40, 3.6.3.41, 3.6.3.42, 3.6.3.43, 3.6.3.44, 3.6.3.46, 3.6.3.47, 3.6.3.48, 3.6.3.49, 3.6.3.5, 3.6.3.50, 3.6.3.51, 3.6.3.52, 3.6.3.53, 3.6.3.54, 3.6.3.6, 3.6.3.7, 3.6.3.8, 3.6.3.9, 3.6.4.1, 3.6.4.10, 3.6.4.11, 3.6.4.12, 3.6.4.13, 3.6.4.2, 3.6.4.3, 3.6.4.4, 3.6.4.5, 3.6.4.6, 3.6.4.7, 3.6.4.8, 3.6.4.9), encoded by k141_37_54 or k141_48_82.
- ATP + H2O → ADP + H+ + Phosphate in the cytosol. ATP maintenance requirement (EC 3.6.1.15, 3.6.1.3, 3.6.1.5), no gene assigned.
Subsystem: Biomass and maintenance functions

- 5-Carboxy-2-oxohept-3-enedioate + H+ → 2-Hydroxyhepta-2-4-dienedioate + CO2 in the cytosol. OPET decarboxylase, encoded by k141_104_12.
Subsystem: Aromatic Acid Breakdown

- H+ + Lipoamide + Pyruvate → S-Acetyldihydrolipoamide + CO2 in the cytosol. Pyruvate dehydrogenase (lipoamide) (EC 1.2.4.1), encoded by k141_19_9.
- S-Acetyldihydrolipoamide + CoA ⇌ Acetyl-CoA + Dihydrolipoamide in the cytosol. Pyruvate dehydrogenase (dihydrolipoamide) reversible (EC 2.3.1.12, 2.3.1.168), encoded by k141_19_9.
Subsystem: Gluconeogenesis

- H2O + O2 + Phenethylamine → Hydrogen peroxide + Ammonium + Phenylacetaldehyde in the cytosol. Phenethylamine oxidase (EC 1.4.3.21, 1.4.3.22, 1.4.3.4, 1.4.3.6), no gene assigned.
Subsystem: Phenylalanine metabolism

- Phenylethyl alcohol + Pyrroloquinoline-quinone + H+ → Phenylacetaldehyde + Reduced pyrroloquinoline-quinone in the periplasm. PhenylethylalcoholPQQ oxidoreductase, no gene assigned.
Subsystem: Aromatic Compounds Degradation, Phenylacetyl CoA Catabolom

- 47 GDP + Polyphosphate 50 → 47 GTP + Inorganic triphosphate in the cytosol. Polyphosphate utilization  GDP dependent, encoded by k141_26_121.
- 47 ATP + Inorganic triphosphate ⇌ 47 ADP + Polyphosphate 50 in the cytosol. Polyphosphate kinase  PolyP synthesis, encoded by k141_26_121.
Subsystem: Inorganic polyphosphates metabolism

- D-4'-Phosphopantothenate + ATP + L-Cysteine → N-((R)-4-Phosphopantothenoyl)-L-cysteine + AMP + H+ + Diphosphate in the cytosol. 4'-Phosphopantothenate:L-cysteine ligase (EC 6.3.2.5), encoded by k141_10_179.
Subsystem: CoA Biosynthesis

- Alpha-D-Ribose 5-phosphate + Uracil → H2O + Pseudouridine 5 phosphate in the cytosol. Pseudouridylate synthase, encoded by k141_62_90.
Subsystem: Translation

- O2 + Pyridoxine → Hydrogen peroxide + Pyridoxal in the cytosol. Pyridoxine oxidase (EC 1.1.3.12, 1.4.3.5), encoded by k141_38_37.
Subsystem: Vitamin B6 metabolism

- 2 Hydrogen peroxide + Pyridoxamine → 2 H2O + Ammonium + 0.5 O2 + Pyridoxal in the cytosol. Pyridoxal oxidase (EC 1.4.3.5), encoded by k141_38_37.
Subsystem: Pyridoxine Metabolism

- H2O + Raffinose → D-Fructose + Melibiose in the cytosol. Raffinose hydrolyzing enzyme (EC 3.2.1.26), encoded by k141_44_27 or k141_8_3.
Subsystem: Raffinose Metabolism

- D-Fructose 6-phosphate + UDPglucose → H+ + Sucrose 6-phosphate + UDP in the cytosol. Sucrose phosphate synthase (EC 2.4.1.14), encoded by k141_65_193.
Subsystem: Glycogen and sucrose metabolism

- Fumarate [extracellular space] + Succinate [cytosol] ⇌ Fumarate [cytosol] + Succinate [extracellular space]. Succinate:fumarate antiporter, encoded by k141_71_14.
Subsystem: FUM transport

- L-Cysteine + 1-deoxy-D-xylulose + L-Tyrosine → 4-Hydroxy-benzyl alcohol + 4-Methyl-5-(2-hydroxyethyl)-thiazole + CO2 + H2O + 2 H+ + Ammonium + Pyruvate in the cytosol. THZSN, encoded by k141_141_30.
Subsystem: Thiamin Biosynthesis

- 2-Oxoglutarate + L-Tryptophan ⇌ L-Glutamate + Indolepyruvate in the cytosol. Tryptophan transaminase (EC 2.6.1.27), encoded by k141_10_47 or k141_13_11 or k141_146_330 or k141_22_19.
Subsystem: Tryptophan metabolism

- H2O + UDP-N-acetyl-D-glucosamine ⇌ N-Acetyl-D-mannosamine + H+ + UDP in the cytosol. UDP-N-acetyl-D-glucosamine 2-epimerase (Hydrolysis) (EC 3.2.1.183, 5.1.3.14, 5.1.3.7), encoded by k141_127_12 or k141_133_24 or k141_65_14 or k141_65_216.
- UDP-N-acetyl-D-glucosamine ⇌ UDP-N-acetyl-D-galactosamine in the cytosol. UDP-N-acetylglucosamine 4-epimerase (EC 5.1.3.2, 5.1.3.7), encoded by k141_133_85 or k141_141_140 or k141_65_14.
Subsystem: Aminosugar metabolism